Amino Acid Metabolism in an organism or community that the file does not name
Subsystem of B_obeum (behzadk/ParaGEM), a genome-scale metabolic model of an organism or community that the file does not name. It holds 6 reactions and 6 genes.
The model file names no subsystems; reactions are grouped by the subsystem or pathway that their identifiers have in BiGG, VMH, KEGG or MetaCyc, so a group may be only a fragment of its pathway.

reaction | equation | compartment | EC | gene rule | PMID
CSPMDDH: Carboxyspermidine dehydrogenase | L-Aspartate 4-semialdehyde + H+ + NADPH + Putrescine → H2O + NADP+ + Carboxyspermidine | cytosol | 1.5.1.43 | EDM85437_1 | -
CSPMDDC: Carboxynorspermidine decarboxylase | H+ + Carboxyspermidine → CO2 + Spermidine | cytosol | 4.1.1.96 | EDM85438_1 | -
PACCOAL3: Phenylacetate-CoA ligase (indoleacetate) | ATP + CoA + Indole 3 acetate → AMP + Diphosphate + S-2-(indol-3-yl)acetyl-CoA | cytosol | - | EDM87798_1 or EDM88036_1 | -
PLPS: Pyridoxal-5-phosphate synthase | Glyceraldehyde 3-phosphate + L-Glutamine + Alpha-D-Ribose 5-phosphate → L-Glutamate + H+ + 3 H2O + Phosphate + Pyridoxal 5'-phosphate | cytosol | - | - | -
ORNTAC: Ornithine transacetylase | N2-Acetyl-L-ornithine + L-Glutamate ⇌ N-Acetyl-L-glutamate + Ornithine | cytosol | 2.3.1.35 | EDM86364_1 or EDM86444_1 | -
STPT1: Phosphoserine:homoserine phosphotransferase | L-Homoserine + O-Phospho-L-serine → O-Phospho-L-homoserine + L-Serine | cytosol | - | - | -

Genes: EDM85438_1, EDM85437_1, EDM86364_1, EDM86444_1, EDM87798_1, EDM88036_1